Transport, extracellular in Glaesserella parasuis SH0165
Subsystem of KBase model GCF_000021885.1, a genome-scale metabolic model of Glaesserella parasuis SH0165. It holds 5 reactions and 3 genes.
The model file names no subsystems; reactions are grouped by the subsystem or pathway that their identifiers have in BiGG, VMH, KEGG or MetaCyc, so a group may be only a fragment of its pathway.

- L-Proline [extracellular space] + Na+ [extracellular space] <-> L-Proline [cytosol] + Na+ [cytosol]. Na+/Proline-L symporter, encoded by HAPS_RS06495.
- H+ [extracellular space] + L-Lactate [extracellular space] <-> H+ [cytosol] + L-Lactate [cytosol]. L-lactate reversible transport via proton symport, encoded by HAPS_RS03325.
- 2 Phosphate [cytosol] + L-Fucose 1-phosphate [extracellular space] <-> 2 Phosphate [extracellular space] + L-Fucose 1-phosphate [cytosol]. Fucose 1-phosphate transport via phosphate antiport, encoded by HAPS_RS10610.
- 2 Phosphate [cytosol] + D-mannose-6-phosphate [extracellular space] <-> 2 Phosphate [extracellular space] + D-mannose-6-phosphate [cytosol]. Mannose-6-phosphate transport via phosphate antiport, encoded by HAPS_RS10610.
- Ca2+ [extracellular space] + H+ [cytosol] -> Ca2+ [cytosol] + H+ [extracellular space]. calcium transport in/out via proton antiporter (EC 2.A.19.-.-), no gene assigned.

Genes: HAPS_RS06495, HAPS_RS03325, HAPS_RS10610